SGB_021 (petemeng/metagenomics-best-practices): vancomycin resistance II
Organism: an organism or community that the file does not name
5 reactions and 1 gene.

1. glutamine racemase (rxn00417_c0), EC 5.1.1.10, 5.1.1.1
   L-Glutamine ⇌ D-Glutamine  (cytosol)
   Genes: SGB_021__k141_13579_9
   KEGG R00579; MetaNetX MNXR106589

2. serine racemase (rxn00425_c0), EC 5.1.1.10, 5.1.1.1
   L-Serine ⇌ D-Serine  (cytosol)
   Genes: SGB_021__k141_13579_9
   KEGG R00589; MetaNetX MNXR104348

3. ornithine racemase (rxn00472_c0), EC 5.1.1.10, 5.1.1.1
   Ornithine ⇌ D-Ornithine  (cytosol)
   Genes: SGB_021__k141_13579_9
   KEGG R00672; MetaNetX MNXR106636

4. 2-Amino-3-mercaptopropionic acid racemase (rxn00652_c0), EC 5.1.1.10, 5.1.1.1
   L-Cysteine ⇌ D-Cysteine  (cytosol)
   Genes: SGB_021__k141_13579_9
   KEGG R00903; MetaNetX MNXR106740

5. amino-acid racemase (rxn05955_c0), EC 5.1.1.10, 5.1.1.1
   L-Amino acid ⇌ D-Amino acid  (cytosol)
   Genes: SGB_021__k141_13579_9
   KEGG R01265; MetaNetX MNXR106895